One subsystem of Path2Models BMID000000141376, a genome-scale metabolic model of Phenylobacterium zucineum (strain HLK1): 31 reactions and 27 genes.
The model assigns no subsystems; reactions are grouped by the KEGG pathway of their KEGG reaction, so a group may be only a fragment of its pathway. Arrows are two-way because the pipeline did not curate directions.

1. L-serine hydro-lyase (adding homocysteine; L-cystathionine-forming), EC 4.2.1.22
   H2O + L-cystathionine dizwitterion <=> homocysteine zwitterion + L-serine  (intracellular)
   Genes: PHZ_c0071
   KEGG R01290

2. O4-succinyl-L-homoserine:hydrogen sulfide S-(3-amino-3-carboxypropyl)transferase, EC 2.5.1.-, 2.5.1.48, 4.2.99.9
   O-succinyl-L-homoserinate(1-) + hydrogen sulfide <=> homocysteine zwitterion + succinate(2-)  (intracellular)
   Genes: PHZ_c2936
   KEGG R01288

3. 5-Methyltetrahydrofolate:L-homocysteine S-methyltransferase, EC 2.1.1.13, 2.1.1.14
   L-methionine zwitterion + (6S)-5,6,7,8-tetrahydrofolate <=> homocysteine zwitterion + 5-methyltetrahydrofolate(2-)  (intracellular)
   Genes: PHZ_c2649 or PHZ_c2650
   KEGG R00946

4. L-cystathionine L-homocysteine-lyase (deaminating; pyruvate-forming), EC 4.4.1.8
   H2O + L-cystathionine dizwitterion <=> homocysteine zwitterion + NH4(+) + pyruvate  (intracellular)
   Genes: PHZ_c1462 or PHZ_c1631
   KEGG R01286

5. S-Adenosyl-L-homocysteine hydrolase, EC 3.3.1.1
   S-adenosyl-L-homocysteine + H2O <=> homocysteine zwitterion + adenosine  (intracellular)
   Genes: PHZ_c0093
   KEGG R00192

6. O-acetyl-L-homoserine:hydrogen sulfide S-(3-amino-3-carboxypropyl)transferase, EC 2.5.1.49, 4.2.99.10, 4.2.99.8
   O-acetyl-L-homoserine zwitterion + hydrogen sulfide <=> homocysteine zwitterion + acetate  (intracellular)
   Genes: PHZ_c1831
   KEGG R01287

7. O3-acetyl-L-serine:hydrogen-sulfide 2-amino-2-carboxyethyltransferase, EC 2.5.1.47, 2.5.1.49, 2.5.1.65, 4.2.99.8
   acetate + L-cysteine zwitterion <=> O-acetyl-L-serine zwitterion + hydrogen sulfide  (intracellular)
   Genes: PHZ_c1628 or PHZ_c3357
   KEGG R00897

8. acetyl-CoA:L-serine O-acetyltransferase, EC 2.3.1.30
   CoA + O-acetyl-L-serine zwitterion <=> acetyl-CoA(4-) + L-serine  (intracellular)
   Genes: PHZ_c2225
   KEGG R00586

9. Acetyl-CoA:L-homoserine O-acetyltransferase, EC 2.3.1.31
   CoA + O-acetyl-L-homoserine zwitterion <=> acetyl-CoA(4-) + L-homoserine zwitterion  (intracellular)
   Genes: PHZ_c0439 or PHZ_c0955
   KEGG R01776

10. L-Homoserine:NAD+ oxidoreductase, EC 1.1.1.3
   H(+) + NADH(2-) + L-aspartate 4-semialdehyde <=> L-homoserine zwitterion + NAD(+)  (intracellular)
   Genes: PHZ_c1643
   KEGG R01773

11. L-homoserine:NADP+ oxidoreductase, EC 1.1.1.3
   H(+) + L-aspartate 4-semialdehyde + NADPH <=> L-homoserine zwitterion + NADP(+)  (intracellular)
   Genes: PHZ_c1643
   KEGG R01775

12. L-Aspartate-4-semialdehyde:NADP+ oxidoreductase (phosphorylating), EC 1.2.1.11
   H(+) + 4-phosphonato-L-aspartic acid(2-) + NADPH <=> L-aspartate 4-semialdehyde + NADP(+) + phosphate  (intracellular)
   Genes: PHZ_c0099
   KEGG R02291

13. L-Serine hydro-lyase, EC 4.3.1.17
   2-aminoacrylic acid + H2O <=> L-serine  (intracellular)
   Genes: PHZ_c0602
   KEGG R00590

14. D-cysteine sulfide-lyase (deaminating; pyruvate-forming), EC 4.4.1.15
   H2O + D-cysteine zwitterion <=> H(+) + NH4(+) + pyruvate + hydrogen sulfide  (intracellular)
   Genes: PHZ_c2912
   KEGG R01874

15. L-Cysteine hydrogen-sulfide-lyase (deaminating; pyruvate-forming), EC 4.1.99.1, 4.4.1.1, 4.4.1.8
   H2O + L-cysteine zwitterion <=> H(+) + NH4(+) + pyruvate + hydrogen sulfide  (intracellular)
   Genes: PHZ_c1462 or PHZ_c1631 or PHZ_c0072
   KEGG R00782

16. L-cystathionine cysteine-lyase (deaminating; 2-oxobutanoate-forming), EC 4.4.1.1
   H2O + L-cystathionine dizwitterion <=> NH4(+) + 2-oxobutanoate + L-cysteine zwitterion  (intracellular)
   Genes: PHZ_c0072
   KEGG R01001

17. L-cysteine:2-oxoglutarate aminotransferase, EC 2.6.1.1
   2-oxoglutarate + L-cysteine zwitterion <=> 3-mercaptopyruvate + glutamate(1-)  (intracellular)
   Genes: PHZ_c2292
   KEGG R00896

18. 3-Mercaptopyruvate:cyanide sulfurtransferase, EC 2.8.1.2
   pyruvate + trioxidosulfanidosulfate(1-) <=> 3-mercaptopyruvate + HSO(3)(-)  (intracellular)
   Genes: PHZ_c1629
   KEGG R03105

19. L-Cysteine:2-oxoglutarate aminotransferase, EC 2.6.1.1, 2.6.1.3
   2-oxoglutarate + L-cysteine zwitterion <=> 3-mercaptopyruvate + L-glutamate  (intracellular)
   Genes: PHZ_c2292
   KEGG R00895

20. L-cysteate:2-oxoglutarate aminotransferase, EC 2.6.1.1
   2-oxoglutarate + L-cysteate(1-) <=> 3-sulfonatopyruvate(2-) + L-glutamate  (intracellular)
   Genes: PHZ_c2292
   KEGG R02433

21. 3-sulfino-L-alanine:2-oxoglutarate aminotransferase, EC 2.6.1.-, 2.6.1.1
   2-oxoglutarate + 3-sulfino-L-alanine <=> 3-sulfinyl-pyruvate + L-glutamate  (intracellular)
   Genes: PHZ_c2292
   KEGG R02619

22. O-acetyl-L-homoserine acetate-lyase (L-homocysteine forming), EC 2.5.1.49
   H(+) + thioredoxin + trioxidosulfanidosulfate(1-) + O-acetyl-L-homoserine zwitterion <=> homocysteine zwitterion + thioredoxin disulfide + acetate + HSO(3)(-)  (intracellular)
   Genes: PHZ_c1831
   KEGG R02026

23. S-Adenosyl-L-methionine:L-homocysteine S-methyltransferase, EC 2.1.1.-, 2.1.1.10
   H(+) + S-adenosyl-L-homocysteine + L-methionine zwitterion <=> homocysteine zwitterion + S-adenosyl-L-methionine  (intracellular)
   Genes: PHZ_c2649 or PHZ_c2650
   KEGG R00650

24. ATP:L-methionine S-adenosyltransferase, EC 2.5.1.6
   H2O + ATP + L-methionine zwitterion <=> diphosphate(3-) + S-adenosyl-L-methionine + phosphate  (intracellular)
   Genes: PHZ_c3448 or PHZ_p0200
   KEGG R00177

25. S-Adenosyl-L-methionine:DNA (cytosine-5-)-methyltransferase, EC 2.1.1.37
   H(+) + a DNA 5-methylcytosine + S-adenosyl-L-homocysteine <=> DNA-Cytosines + S-adenosyl-L-methionine  (intracellular)
   Genes: PHZ_c2431 or PHZ_c3358
   KEGG R04858

26. Trimethylaminoacetate:L-homosysteine S-methyltransferase, EC 2.1.1.5
   homocysteine zwitterion + betaine <=> N,N-dimethylglycine zwitterion + L-methionine zwitterion  (intracellular)
   Genes: PHZ_c2649 or PHZ_c2650
   KEGG R02821

27. 5-Methyltetrahydropteroyltri-L-glutamate:L-homocysteine S-methyltransferase, EC 2.1.1.14
   homocysteine zwitterion + 5-methyltetrahydropteroyltri-L-glutamate(4-) <=> tetrahydropteroyltri-L-glutamate(4-) + L-methionine zwitterion  (intracellular)
   Genes: PHZ_c2649 or PHZ_c2650
   KEGG R04405

28. L-Cystine L-Cysteine-lyase (deaminating), EC 4.4.1.1, 4.4.1.8
   H2O + L-cystine zwitterion <=> NH4(+) + pyruvate + 3-disulfanyl-L-alanine zwitterion  (intracellular)
   Genes: PHZ_c1462 or PHZ_c1631 or PHZ_c0072
   KEGG R02408

29. ATP:L-aspartate 4-phosphotransferase, EC 2.7.2.4
   ATP + L-aspartate(1-) <=> 4-phosphonato-L-aspartic acid(2-) + ADP  (intracellular)
   Genes: PHZ_c0841 or PHZ_c1339
   KEGG R00480

30. Methylthioadenosine methylthioribohydrolase, EC 3.2.2.16, 3.2.2.9
   adenine + 5-S-methyl-5-thio-alpha-D-ribofuranose <=> 5'-S-methyl-5'-thioadenosine + H2O  (intracellular)
   Genes: PHZ_c0714
   KEGG R01401

31. S-Adenosyl-L-homocysteine homocysteinylribohydrolase, EC 3.2.2.9
   adenine + S-(5-deoxy-D-ribos-5-yl)-L-homocysteine zwitterion <=> S-adenosyl-L-homocysteine + H2O  (intracellular)
   Genes: PHZ_c0714
   KEGG R00194

Genes: PHZ_c0071, PHZ_c0072, PHZ_c0841, PHZ_c1339, PHZ_c0099, PHZ_c1643, PHZ_c2936, PHZ_c0714, PHZ_c2649, PHZ_c2650, PHZ_c1462, PHZ_c1631, PHZ_c3448, PHZ_p0200, PHZ_c0093, PHZ_c2431, PHZ_c3358, PHZ_c1628, PHZ_c3357, PHZ_c2225, PHZ_c0602, PHZ_c2292, PHZ_c2912, PHZ_c1629, PHZ_c0439, PHZ_c0955, PHZ_c1831

Subsystem: Cysteine and methionine metabolism